A KEGG organism pathway
Organism: Staphylococcus aureus subsp. aureus TW20 (MRSA) (Prokaryotes > Bacteria > Bacilli > Staphylococcus)
Projected from a reference pathway through KEGG orthologs, so not all of it need apply to this organism.

## Reaction sequence 1
Step 1: L-Aspartate => 4-Phospho-L-aspartate. ATP + L-Aspartate <=> ADP + 4-Phospho-L-aspartate (R00480, EC 2.7.2.4). Catalysed by aspartate kinase: SATW20_13290, lysC (SATW20_13920).
Step 2: 4-Phospho-L-aspartate => L-Aspartate 4-semialdehyde. L-Aspartate 4-semialdehyde + Orthophosphate + NADP+ <=> 4-Phospho-L-aspartate + NADPH + H+ (R02291, EC 1.2.1.11). Catalysed by aspartate-semialdehyde dehydrogenase: asd (SATW20_13930).
Step 3: L-Aspartate 4-semialdehyde <=> L-Homoserine. L-Homoserine + NAD+ <=> L-Aspartate 4-semialdehyde + NADH + H+ (R01773, EC 1.1.1.3). Catalysed by homoserine dehydrogenase: SATW20_13300. Alternatively: L-Homoserine + NADP+ <=> L-Aspartate 4-semialdehyde + NADPH + H+ (R01775, EC 1.1.1.3). Catalysed by homoserine dehydrogenase: SATW20_13300.
Step 4: L-Homoserine => O-Phospho-L-homoserine. ATP + L-Homoserine <=> ADP + O-Phospho-L-homoserine (R01771, EC 2.7.1.39). Catalysed by homoserine kinase: thrB (SATW20_13320).
Step 5: O-Phospho-L-homoserine => L-Threonine. O-Phospho-L-homoserine + H2O <=> L-Threonine + Orthophosphate (R01466, EC 4.2.3.1). Catalysed by threonine synthase: thrC (SATW20_13310).

## Reaction sequence 2
Step 1: Choline => Betaine aldehyde. Choline + Acceptor <=> Betaine aldehyde + Reduced acceptor (R01025, EC 1.1.99.1). Catalysed by choline dehydrogenase: cudB (SATW20_27500).
Step 2: Betaine aldehyde => Betaine. Betaine aldehyde + NAD+ + H2O <=> Betaine + NADH + 2 H+ (R02565, EC 1.2.1.8). Catalysed by betaine-aldehyde dehydrogenase: cudA (SATW20_27510). Alternatively: Betaine aldehyde + NADP+ + H2O <=> Betaine + NADPH + 2 H+ (R02566, EC 1.2.1.8). Catalysed by betaine-aldehyde dehydrogenase: cudA.

## Reaction sequence 3
Step 1: Glycine + Lipoylprotein <=> [Protein]-S8-aminomethyldihydrolipoyllysine + CO2 (R03425, EC 1.4.4.2). Catalysed by glycine cleavage system P protein (glycine dehydrogenase) subunit 1: SATW20_15320; glycine cleavage system P protein (glycine dehydrogenase) subunit 2: SATW20_15310.
Step 2: [Protein]-S8-aminomethyldihydrolipoyllysine + Tetrahydrofolate <=> Dihydrolipoylprotein + 5,10-Methylenetetrahydrofolate + Ammonia (R04125, EC 2.1.2.10). Catalysed by glycine cleavage system T protein (aminomethyltransferase): gcvT (SATW20_15330).
Step 3: Dihydrolipoylprotein => Lipoylprotein. Dihydrolipoylprotein + NAD+ <=> Lipoylprotein + NADH + H+ (R03815, EC 1.8.1.4). Catalysed by dihydrolipoyl dehydrogenase: pdhD (SATW20_10910), bfmBC (SATW20_15150).
Step 4: From the substrate of step 2: Glycine + Tetrahydrofolate => Ammonia + 5,10-Methylenetetrahydrofolate. Glycine + Tetrahydrofolate + NAD+ <=> 5,10-Methylenetetrahydrofolate + Ammonia + CO2 + NADH + H+ (R01221, EC 1.4.1.27). Catalysed by glycine cleavage system P protein (glycine dehydrogenase) subunit 1: SATW20_15320; glycine cleavage system P protein (glycine dehydrogenase) subunit 2: SATW20_15310; dihydrolipoyl dehydrogenase: pdhD, bfmBC; glycine cleavage system T protein (aminomethyltransferase): gcvT; glycine cleavage system H protein: gcvH (SATW20_08820).

## Further reactions
* Glycine <=> L-Serine. 5,10-Methylenetetrahydrofolate + Glycine + H2O <=> Tetrahydrofolate + L-Serine (R00945, EC 2.1.2.1). Catalysed by glycine hydroxymethyltransferase: glyA (SATW20_22510).
* L-Serine => Pyruvate. L-Serine <=> Pyruvate + Ammonia (R00220, EC 4.3.1.17, 4.3.1.19). Catalysed by L-serine dehydratase: SATW20_26510, SATW20_26520; threonine dehydratase: tdcB (SATW20_14380), ilvA (SATW20_22010).
* 3-Phospho-D-glycerate <=> 3-Phosphonooxypyruvate. 3-Phospho-D-glycerate + NAD+ <=> 3-Phosphonooxypyruvate + NADH + H+ (R01513, EC 1.1.1.95). Catalysed by D-3-phosphoglycerate dehydrogenase / 2-oxoglutarate reductase: SATW20_17140.
* L-Cystathionine <=> L-Cysteine. L-Cystathionine + H2O <=> L-Cysteine + Ammonia + 2-Oxobutanoate (R01001, EC 4.4.1.1). Catalysed by cystathionine gamma-lyase / homocysteine desulfhydrase: SATW20_05290.
* L-Threonine <=> Glycine. L-Threonine <=> Glycine + Acetaldehyde (R00751, EC 4.1.2.48). Catalysed by threonine aldolase: SATW20_13180.
* Glycine <=> L-2-Amino-3-oxobutanoic acid. Acetyl-CoA + Glycine <=> CoA + L-2-Amino-3-oxobutanoic acid (R00371, EC 2.3.1.29). Catalysed by glycine C-acetyltransferase: kbl (SATW20_06200).
* Glycine <=> L-Allothreonine. L-Allothreonine <=> Glycine + Acetaldehyde (R06171, EC 4.1.2.48). Catalysed by threonine aldolase: SATW20_13180.
* L-Threonine => 2-Oxobutanoate. L-Threonine <=> 2-Oxobutanoate + Ammonia (R00996, EC 4.3.1.19). Catalysed by threonine dehydratase: tdcB, ilvA.
* L-Serine => L-Tryptophan. L-Serine + Indoleglycerol phosphate <=> L-Tryptophan + D-Glyceraldehyde 3-phosphate + H2O (R02722, EC 4.2.1.20). Catalysed by tryptophan synthase alpha chain: trpA (SATW20_13730); tryptophan synthase beta chain: trpB (SATW20_13720).
* D-Glycerate => 2-Phospho-D-glycerate. D-Glycerate + ATP <=> 2-Phospho-D-glycerate + ADP (R08572, EC 2.7.1.165). Catalysed by glycerate 2-kinase: SATW20_08170, SATW20_25610.
* 2-Phospho-D-glycerate <=> 3-Phospho-D-glycerate (R01518, EC 5.4.2.11, 5.4.2.12). Catalysed by 2,3-bisphosphoglycerate-dependent phosphoglycerate mutase: SATW20_04430, SATW20_25460; 2,3-bisphosphoglycerate-independent phosphoglycerate mutase: pgm (SATW20_08500).

The pathway described above: Glycine, serine and threonine metabolism - Staphylococcus aureus subsp. aureus TW20 (MRSA)
KEGG pathway suw00260
Class: Metabolism > Amino acid metabolism

Serine is derived from 3-phospho-D-glycerate, an intermediate of glycolysis, and glycine is derived from serine. Threonine is an essential amino acid, which animals cannot synthesize. In bacteria and plants, threonine is derived from aspartate.

## Modules complete in this genome
* Threonine biosynthesis, aspartate => homoserine => threonine (M00018)
* Betaine biosynthesis, choline => betaine (M00555)
* Glycine cleavage system (M00621)
